A KEGG organism pathway
Organism: Salmonella enterica subsp. enterica serovar Typhi Ty2 (Prokaryotes > Bacteria > Enterobacteria > Salmonella)
Projected from a reference pathway through KEGG orthologs, so not all of it need apply to this organism.

Reactions:
  UDP-N-acetyl-alpha-D-glucosamine => UDP-N-acetyl-3-(1-carboxyvinyl)-D-glucosamine. Phosphoenolpyruvate + UDP-N-acetyl-alpha-D-glucosamine <=> UDP-N-acetyl-3-(1-carboxyvinyl)-D-glucosamine + Orthophosphate (R00660, EC 2.5.1.7). Catalysed by UDP-N-acetylglucosamine 1-carboxyvinyltransferase: murA (t3224).
  UDP-N-acetyl-3-(1-carboxyvinyl)-D-glucosamine => UDP-N-acetylmuramate. UDP-N-acetylmuramate + NAD+ <=> UDP-N-acetyl-3-(1-carboxyvinyl)-D-glucosamine + NADH + H+ (R03191, EC 1.3.1.98). Catalysed by UDP-N-acetylmuramate dehydrogenase: murB (t3489).
  UDP-N-acetylmuramate => UDP-N-acetylmuramoyl-L-alanine. ATP + UDP-N-acetylmuramate + L-Alanine <=> ADP + Orthophosphate + UDP-N-acetylmuramoyl-L-alanine (R03193, EC 6.3.2.8). Catalysed by UDP-N-acetylmuramate--alanine ligase: murC (t0133).
  UDP-N-acetylmuramoyl-L-alanine => UDP-N-acetylmuramoyl-L-alanyl-D-glutamate. ATP + UDP-N-acetylmuramoyl-L-alanine + D-Glutamate <=> ADP + Orthophosphate + UDP-N-acetylmuramoyl-L-alanyl-D-glutamate (R02783, EC 6.3.2.9). Catalysed by UDP-N-acetylmuramoylalanine--D-glutamate ligase: murD (t0130).
  UDP-N-acetylmuramoyl-L-alanyl-gamma-D-glutamyl-L-lysine + D-Alanyl-D-alanine => UDPMurNAc(oyl-L-Ala-D-gamma-Glu-L-Lys-D-Ala-D-Ala). ATP + UDP-N-acetylmuramoyl-L-alanyl-gamma-D-glutamyl-L-lysine + D-Alanyl-D-alanine <=> ADP + Orthophosphate + UDPMurNAc(oyl-L-Ala-D-gamma-Glu-L-Lys-D-Ala-D-Ala) (R04573, EC 6.3.2.10). Catalysed by UDP-N-acetylmuramoyl-tripeptide--D-alanyl-D-alanine ligase: murF (t0128).
  UDPMurNAc(oyl-L-Ala-D-gamma-Glu-L-Lys-D-Ala-D-Ala) + di-trans,poly-cis-Undecaprenyl phosphate => MurAc(oyl-L-Ala-D-gamma-Glu-L-Lys-D-Ala-D-Ala)-diphospho-undecaprenol. UDPMurNAc(oyl-L-Ala-D-gamma-Glu-L-Lys-D-Ala-D-Ala) + di-trans,poly-cis-Undecaprenyl phosphate <=> UMP + MurAc(oyl-L-Ala-D-gamma-Glu-L-Lys-D-Ala-D-Ala)-diphospho-undecaprenol (R05629, EC 2.7.8.13). Catalysed by phospho-N-acetylmuramoyl-pentapeptide-transferase: mraY (t0129).
  MurAc(oyl-L-Ala-D-gamma-Glu-L-Lys-D-Ala-D-Ala)-diphospho-undecaprenol => Undecaprenyl-diphospho-N-acetylmuramoyl-(N-acetylglucosamine)-L-alanyl-gamma-D-glutamyl-L-lysyl-D-alanyl-D-alanine. MurAc(oyl-L-Ala-D-gamma-Glu-L-Lys-D-Ala-D-Ala)-diphospho-undecaprenol + UDP-N-acetyl-alpha-D-glucosamine <=> Undecaprenyl-diphospho-N-acetylmuramoyl-(N-acetylglucosamine)-L-alanyl-gamma-D-glutamyl-L-lysyl-D-alanyl-D-alanine + UDP (R05662, EC 2.4.1.227). Catalysed by UDP-N-acetylglucosamine--N-acetylmuramyl-(pentapeptide) pyrophosphoryl-undecaprenol N-acetylglucosamine transferase: murG (t0132).
  UDP-N-acetylmuramoyl-L-alanyl-D-glutamate => UDP-N-acetylmuramoyl-L-alanyl-gamma-D-glutamyl-meso-2,6-diaminopimelate. ATP + UDP-N-acetylmuramoyl-L-alanyl-D-glutamate + meso-2,6-Diaminoheptanedioate <=> ADP + Orthophosphate + UDP-N-acetylmuramoyl-L-alanyl-gamma-D-glutamyl-meso-2,6-diaminopimelate (R02788, EC 6.3.2.13). Catalysed by UDP-N-acetylmuramoyl-L-alanyl-D-glutamate--2,6-diaminopimelate ligase: murE (t0127).
  UDP-N-acetylmuramoyl-L-alanyl-gamma-D-glutamyl-meso-2,6-diaminopimelate + D-Alanyl-D-alanine => UDP-N-acetylmuramoyl-L-alanyl-D-glutamyl-6-carboxy-L-lysyl-D-alanyl-D-alanine. ATP + UDP-N-acetylmuramoyl-L-alanyl-gamma-D-glutamyl-meso-2,6-diaminopimelate + D-Alanyl-D-alanine <=> ADP + Orthophosphate + UDP-N-acetylmuramoyl-L-alanyl-D-glutamyl-6-carboxy-L-lysyl-D-alanyl-D-alanine (R04617, EC 6.3.2.10). Catalysed by UDP-N-acetylmuramoyl-tripeptide--D-alanyl-D-alanine ligase: murF.
  UDP-N-acetylmuramoyl-L-alanyl-D-glutamyl-6-carboxy-L-lysyl-D-alanyl-D-alanine + di-trans,poly-cis-Undecaprenyl phosphate => Undecaprenyl-diphospho-N-acetylmuramoyl-L-alanyl-D-glutamyl-meso-2,6-diaminopimeloyl-D-alanyl-D-alanine. UDP-N-acetylmuramoyl-L-alanyl-D-glutamyl-6-carboxy-L-lysyl-D-alanyl-D-alanine + di-trans,poly-cis-Undecaprenyl phosphate <=> UMP + Undecaprenyl-diphospho-N-acetylmuramoyl-L-alanyl-D-glutamyl-meso-2,6-diaminopimeloyl-D-alanyl-D-alanine (R05630, EC 2.7.8.13). Catalysed by phospho-N-acetylmuramoyl-pentapeptide-transferase: mraY.
  Undecaprenyl-diphospho-N-acetylmuramoyl-L-alanyl-D-glutamyl-meso-2,6-diaminopimeloyl-D-alanyl-D-alanine => Undecaprenyl-diphospho-N-acetylmuramoyl-(N-acetylglucosamine)-L-alanyl-D-glutamyl-meso-2,6-diaminopimeloyl-D-alanyl-D-alanine. Undecaprenyl-diphospho-N-acetylmuramoyl-L-alanyl-D-glutamyl-meso-2,6-diaminopimeloyl-D-alanyl-D-alanine + UDP-N-acetyl-alpha-D-glucosamine <=> Undecaprenyl-diphospho-N-acetylmuramoyl-(N-acetylglucosamine)-L-alanyl-D-glutamyl-meso-2,6-diaminopimeloyl-D-alanyl-D-alanine + UDP (R05032, EC 2.4.1.227). Catalysed by UDP-N-acetylglucosamine--N-acetylmuramyl-(pentapeptide) pyrophosphoryl-undecaprenol N-acetylglucosamine transferase: murG.
  UDP-N-acetyl-3-(1-carboxyvinyl)-D-glucosamine => UDP-N-acetylmuramate. UDP-N-acetylmuramate + NADP+ <=> UDP-N-acetyl-3-(1-carboxyvinyl)-D-glucosamine + NADPH + H+ (R03192, EC 1.3.1.98). Catalysed by UDP-N-acetylmuramate dehydrogenase: murB.
  D-Alanine <=> D-Alanyl-D-alanine. ATP + 2 D-Alanine <=> ADP + Orthophosphate + D-Alanyl-D-alanine (R01150, EC 6.3.2.4). Catalysed by D-alanine-D-alanine ligase: ddlB (t0134), ddlA (t2484).
  trans,trans-Farnesyl diphosphate => di-trans,poly-cis-Undecaprenyl diphosphate. trans,trans-Farnesyl diphosphate + 8 Isopentenyl diphosphate <=> di-trans,poly-cis-Undecaprenyl diphosphate + 8 Diphosphate (R06447, EC 2.5.1.31). Catalysed by undecaprenyl diphosphate synthase: t0222.
  di-trans,poly-cis-Undecaprenyl diphosphate => di-trans,poly-cis-Undecaprenyl phosphate. di-trans,poly-cis-Undecaprenyl diphosphate + H2O <=> di-trans,poly-cis-Undecaprenyl phosphate + Orthophosphate (R05627, EC 3.6.1.27). Catalysed by undecaprenyl-diphosphatase: bacA (t3125); undecaprenyl-diphosphatase: ybjG (t2031).

Other genes on the map:
  mtgA (t3243): monofunctional biosynthetic peptidoglycan transglycosylase [K03814; EC 2.4.99.28]
  mrcA (t4013): penicillin-binding protein 1A [K05366; EC 2.4.99.28, 3.4.16.4]
  mrcB (t0198): penicillin-binding protein 1b [K05365; EC 2.4.99.28, 3.4.16.4]
  pbpC (t0325): penicillin-binding protein 1C [K05367; EC 2.4.99.28]
  ftsW (t0131): cell division protein FtsW [K03588; EC 2.4.99.28]
  mrdB (t2228): rod shape-determining protein RodA [K05837; EC 2.4.99.28]
  pbpA (t2227): penicillin-binding protein 2 [K05515; EC 3.4.16.4]
  ftsI (t0126): penicillin-binding protein 3 precursor [K03587; EC 3.4.16.4]
  ftsI (t1042): penicillin-binding protein [K03587; EC 3.4.16.4]
  dacC (t2033): D-alanyl-D-alanine carboxypeptidase [K07258; EC 3.4.16.4]
  dacA (t2230): D-alanine carboxypeptidase [K07258; EC 3.4.16.4]
  t3217: penicillin-binding protein [K07259; EC 3.4.16.4, 3.4.21.-]
  t0381: putative exported protein [K21469; EC 3.4.16.4]

Compounds on the reference map, across all species:
UDP-N-acetyl-alpha-D-glucosamine; D-Alanine; trans,trans-Farnesyl diphosphate; UDP-N-acetylmuramoyl-L-alanyl-D-glutamate; D-Alanyl-D-alanine; UDP-N-acetylmuramate; UDP-N-acetylmuramoyl-L-alanine; di-trans,poly-cis-Undecaprenyl diphosphate; UDP-N-acetyl-3-(1-carboxyvinyl)-D-glucosamine; UDPMurNAc(oyl-L-Ala-D-gamma-Glu-L-Lys-D-Ala-D-Ala); MurAc(oyl-L-Ala-D-gamma-Glu-L-Lys-D-Ala-D-Ala)-diphospho-undecaprenol; UDP-N-acetylmuramoyl-L-alanyl-gamma-D-glutamyl-meso-2,6-diaminopimelate; UDP-N-acetylmuramoyl-L-alanyl-D-glutamyl-6-carboxy-L-lysyl-D-alanyl-D-alanine; UDP-N-acetylmuramoyl-L-alanyl-gamma-D-glutamyl-L-lysine; Undecaprenyl-diphospho-N-acetylmuramoyl-(N-acetylglucosamine)-L-alanyl-gamma-D-glutamyl-L-lysyl-D-alanyl-D-alanine; Undecaprenyl-diphospho-N-acetylmuramoyl-(N-acetylglucosamine)-L-alanyl-D-isoglutaminyl-L-lysyl-D-alanyl-D-alanine; Undecaprenyl-diphospho-N-acetylmuramoyl-(N-acetylglucosamine)-L-alanyl-D-isoglutaminyl-L-lysyl-(glycyl)5-D-alanyl-D-alanine; Crosslinked peptidoglycan; Undecaprenyl-diphospho-N-acetylmuramoyl-L-alanyl-D-glutamyl-meso-2,6-diaminopimeloyl-D-alanyl-D-alanine; Undecaprenyl-diphospho-N-acetylmuramoyl-(N-acetylglucosamine)-L-alanyl-D-glutamyl-meso-2,6-diaminopimeloyl-D-alanyl-D-alanine; Undecaprenyl-diphospho-N-acetylmuramoyl-(N-acetylglucosamine)-L-alanyl-D-isoglutaminyl-L-lysyl-(glycyl)-D-alanyl-D-alanine; Undecaprenyl-diphospho-N-acetylmuramoyl-(N-acetylglucosamine)-L-alanyl-D-isoglutaminyl-L-lysyl-(glycyl)3-D-alanyl-D-alanine; Undecaprenyl-diphospho-N-acetylmuramoyl-(N-acetylglucosamine)-L-alanyl-gamma-D-glutamyl-L-lysyl-(L-alanyl-L-alanyl)-D-alanyl-D-alanine; Undecaprenyl-diphospho-N-acetylmuramoyl-(N-acetylglucosamine)-L-alanyl-gamma-D-glutamyl-L-lysyl-(L-alanyl)-D-alanyl-D-alanine; di-trans,poly-cis-Undecaprenyl phosphate; di-trans,poly-cis-Undecaprenol; UDP-N-acetyl-alpha-D-muramoyl-L-alanyl-L-glutamate

Name of this pathway: Peptidoglycan biosynthesis - Salmonella enterica subsp. enterica serovar Typhi Ty2
KEGG pathway stt00550
Class: Metabolism > Glycan biosynthesis and metabolism

Peptidoglycan is a macromolecule made of long aminosugar strands cross-linked by short peptides. It forms the cell wall in bacteria surrounding the cytoplasmic membrane. The glycan strands are typically comprised of repeating N-acetylglucosamine (GlcNAc) and N-acetylmuramic acid (MurNAc) disaccharides. Each MurNAc is linked to a peptide of three to five amino acid residues. Disaccharide subunits are first assembled on the cytoplasmic side of the bacterial membrane on a polyisoprenoid anchor (lipid I and II). Polymerization of disaccharide subunits by transglycosylases and cross-linking of glycan strands by transpeptidases occur on the other side of the membrane. Bacterial cell wall biosynthesis inhibitors form a major class of antibiotics.

Related pathways:
  D-Amino acid metabolism; Amino sugar and nucleotide sugar metabolism; Terpenoid backbone biosynthesis
